Purine and Pyrimidine Biosynthesis in an organism or community that the file does not name
Subsystem of SRR9275004.asm1 (Gibbons-Lab/2021_microbiome_course_data), a genome-scale metabolic model of an organism or community that the file does not name. It holds 28 reactions and 32 genes.
The model file names no subsystems; reactions are grouped by the subsystem or pathway that their identifiers have in BiGG, VMH, KEGG or MetaCyc, so a group may be only a fragment of its pathway.

- L-Aspartate + GTP + IMP => N6-(1,2-Dicarboxyethyl)-AMP + GDP + 2 H+ + Phosphate in the cytosol. Adenylosuccinate synthase (EC 6.3.4.4), encoded by k141_33_191.
- N6-(1,2-Dicarboxyethyl)-AMP <=> AMP + Fumarate in the cytosol. Adenylsuccinate lyase (EC 4.3.2.2), encoded by k141_15_19 or k141_28_99.
- (S)-2-[5-Amino-1-(5-phospho-D-ribosyl)imidazole-4-carboxamido]succinate <=> 5-Amino-1-(5-Phospho-D-ribosyl)imidazole-4-carboxamide + Fumarate in the cytosol. Adenylosuccinate lyase (EC 4.3.2.2), encoded by k141_15_19 or k141_28_99.
- 10-Formyltetrahydrofolate + 5-Amino-1-(5-Phospho-D-ribosyl)imidazole-4-carboxamide <=> 5-Formamido-1-(5-phospho-D-ribosyl)imidazole-4-carboxamide + 5,6,7,8-Tetrahydrofolate in the cytosol. Phosphoribosylaminoimidazolecarboxamide formyltransferase (EC 2.1.2.3), encoded by k141_42_29.
- H2O + IMP <=> 5-Formamido-1-(5-phospho-D-ribosyl)imidazole-4-carboxamide in the cytosol. IMP cyclohydrolase (EC 2.1.2.3, 3.5.4.10), encoded by k141_42_29.
- 10-Formyltetrahydrofolate + N1-(5-Phospho-D-ribosyl)glycinamide <=> N2-Formyl-N1-(5-phospho-D-ribosyl)glycinamide + H+ + 5,6,7,8-Tetrahydrofolate in the cytosol. Phosphoribosylglycinamide formyltransferase (EC 2.1.2.2), encoded by k141_28_148 or k141_28_167.
- ATP + N2-Formyl-N1-(5-phospho-D-ribosyl)glycinamide + L-Glutamine + H2O => ADP + 2-(Formamido)-N1-(5-phospho-D-ribosyl)acetamidine + L-Glutamate + 2 H+ + Phosphate in the cytosol. Phosphoribosylformylglycinamidine synthase (EC 6.3.5.3), encoded by k141_28_150.
- ATP + 2-(Formamido)-N1-(5-phospho-D-ribosyl)acetamidine => ADP + 5-amino-1-(5-phospho-D-ribosyl)imidazole + H+ + Phosphate in the cytosol. Phosphoribosylaminoimidazole synthase (EC 6.3.3.1), encoded by k141_28_166 or k141_28_167.
- 5-amino-1-(5-phospho-D-ribosyl)imidazole + ATP + Bicarbonate => 5-phosphoribosyl-5-carboxyaminoimidazole + ADP + H+ + Phosphate in the cytosol. Phosphoribosylaminoimidazole carboxylase (EC 6.3.4.18), encoded by k141_28_173.
- 5-amino-1-(5-phospho-D-ribosyl)imidazole-4-carboxylate <=> 5-phosphoribosyl-5-carboxyaminoimidazole in the cytosol. Phosphoribosylaminoimidazole carboxylase (mutase rxn) (EC 5.4.99.18), encoded by k141_28_174.
- (S)-Dihydroorotate + Fumarate => Orotate + Succinate in the cytosol. Fumarate dependent DHORD (EC 1.3.98.1), encoded by k141_70_9.
- Orotidine 5'-phosphate + Diphosphate <=> Orotate + 5-Phospho-alpha-D-ribose 1-diphosphate in the cytosol. Orotate phosphoribosyltransferase (EC 2.4.2.10), encoded by k141_14_25 or k141_42_25.
- L-Glutamine + H2O + 5-Phospho-alpha-D-ribose 1-diphosphate => L-Glutamate + Diphosphate + 5-Phospho-beta-D-ribosylamine in the cytosol. Glutamine phosphoribosyldiphosphate amidotransferase (EC 2.4.2.14), encoded by k141_28_165.
- ATP + Glycine + 5-Phospho-beta-D-ribosylamine <=> ADP + N1-(5-Phospho-D-ribosyl)glycinamide + H+ + Phosphate in the cytosol. Phosphoribosylglycinamide synthase (EC 6.3.4.13), encoded by k141_28_167.
- ATP + Formate + N1-(5-Phospho-D-ribosyl)glycinamide => ADP + N2-Formyl-N1-(5-phospho-D-ribosyl)glycinamide + H+ + Phosphate in the cytosol. GAR transformylase-T (EC 2.1.2.-), encoded by k141_28_148.
- L-Aspartate + Carbamoyl phosphate => N-Carbamoyl-L-aspartate + H+ + Phosphate in the cytosol. Aspartate carbamoyltransferase (EC 2.1.3.2), encoded by k141_14_19 or k141_15_99 or (k141_14_19 and k141_14_20).
- (S)-Dihydroorotate + H2O <=> N-Carbamoyl-L-aspartate + H+ in the cytosol. Dihydroorotase (EC 3.5.2.3), encoded by k141_14_19 or k141_14_21.
- ATP + L-Glutamine + H2O + UTP => ADP + CTP + L-Glutamate + 2 H+ + Phosphate in the cytosol. CTP synthase (glutamine) (EC 6.3.4.2), encoded by k141_66_63.
- (S)-Dihydroorotate + Ubiquinone-8 => Orotate + Ubiquinol-8 in the cytosol. Dihydoorotic acid dehydrogenase (quinone8), encoded by k141_14_24 or k141_70_9.
- (S)-Dihydroorotate + Menaquinone 8 => Menaquinol 8 + Orotate in the cytosol. Dihydroorotic acid (menaquinone-8), encoded by k141_14_24 or k141_70_9 or (k141_14_23 and k141_14_24).
- (S)-Dihydroorotate + O2 => Hydrogen peroxide + Orotate in the cytosol. Dihydoorotic acid dehydrogenase  irreversible (EC 1.3.99.11), encoded by k141_14_23 and k141_14_24.
- H2O + IMP + Nicotinamide adenine dinucleotide => H+ + Nicotinamide adenine dinucleotide - reduced + Xanthosine 5'-phosphate in the cytosol. IMP dehydrogenase (EC 1.1.1.205), encoded by k141_65_17 or k141_71_7 or (k141_65_17 and k141_71_7).
- ATP + Ammonium + Xanthosine 5'-phosphate => AMP + GMP + 2 H+ + Diphosphate in the cytosol. GMP synthase (EC 6.3.5.2), encoded by k141_0_22 or k141_45_8.
- DATP + GMP <=> DADP + GDP in the cytosol. Guanylate kinase  GMPdATP (EC 2.7.4.8), encoded by k141_15_101.
- ATP + L-Glutamine + H2O + Xanthosine 5'-phosphate => AMP + L-Glutamate + GMP + 2 H+ + Diphosphate in the cytosol. GMP synthase (EC 6.3.5.2), encoded by k141_0_22 or k141_45_8.
- H+ + Orotidine 5'-phosphate => CO2 + UMP in the cytosol. Orotidine-5'-phosphate decarboxylase (EC 4.1.1.23), encoded by k141_14_22 or k141_14_25.
- 5-amino-1-(5-phospho-D-ribosyl)imidazole-4-carboxylate + L-Aspartate + ATP => (S)-2-[5-Amino-1-(5-phospho-D-ribosyl)imidazole-4-carboxamido]succinate + ADP + H+ + Phosphate in the cytosol. Phosphoribosylaminoimidazolesuccinocarboxamide synthase (EC 6.3.2.6), encoded by k141_28_149.
- Alpha-D-Ribose 5-phosphate + Uracil <=> H2O + Pseudouridine 5 phosphate in the cytosol. YUMP synthetase, encoded by k141_29_36 or k141_71_115 or k141_73_26 or (k141_15_154 and k141_73_26).

Genes: k141_15_19, k141_28_99, k141_33_191, k141_42_29, k141_28_173, k141_28_174, k141_14_19, k141_15_99, k141_14_20, k141_66_63, k141_14_24, k141_70_9, k141_14_23, k141_14_21, k141_28_148, k141_28_167, k141_15_101, k141_28_165, k141_0_22, k141_45_8, k141_65_17, k141_71_7, k141_14_22, k141_14_25, k141_42_25, k141_28_166, k141_28_149, k141_28_150, k141_29_36, k141_71_115, k141_73_26, k141_15_154